Cardiolipin Biosynthesis CL(i-13:0/i-16:0/i-16:0/24:0) (SMP0569657)

Organism: Bos taurus
Category: Metabolite Pathway / Metabolic
Propagated by homology from SMP0444141

Description:
Cardiolipin (CL) is an important component of the inner mitochondrial membrane where it constitutes about 20% of the total lipid composition. It is essential for the optimal function of numerous enzymes that are involved in mitochondrial energy metabolism (Wikipedia). Cardiolipin biosynthesis occurs mainly in the mitochondria, but there also exists an alternative synthesis route for CDP-diacylglycerol that takes place in the endoplasmic reticulum. This second route may supplement this pathway. All membrane-localized enzymes are coloured dark green in the image. First, dihydroxyacetone phosphate (or glycerone phosphate) from glycolysis is used by the cytosolic enzyme glycerol-3-phosphate dehydrogenase [NAD(+)] to synthesize sn-glycerol 3-phosphate. Second, the mitochondrial outer membrane enzyme glycerol-3-phosphate acyltransferase esterifies an acyl-group to the sn-1 position of sn-glycerol 3-phosphate to form 1-acyl-sn-glycerol 3-phosphate (lysophosphatidic acid or LPA). Third, the enzyme 1-acyl-sn-glycerol-3-phosphate acyltransferase converts LPA into phosphatidic acid (PA or 1,2-diacyl-sn-glycerol 3-phosphate) by esterifying an acyl-group to the sn-2 position of the glycerol backbone. PA is then transferred to the inner mitochondrial membrane to continue cardiolipin synthesis. Fourth, magnesium-dependent phosphatidate cytidylyltransferase catalyzes the conversion of PA into CDP-diacylglycerol. Fifth, CDP-diacylglycerol--glycerol-3-phosphate 3-phosphatidyltransferase synthesizes phosphatidylglycerophosphate (PGP). Sixth, phosphatidylglycerophosphatase and protein-tyrosine phosphatase dephosphorylates PGP to form phosphatidylglycerol (PG). Last, cardiolipin synthase catalyzes the synthesis of cardiolipin by transferring a phosphatidyl group from a second CDP-diacylglycerol to PG. It requires a divalent metal cation cofactor.

Proteins:
Glycerol-3-phosphate dehydrogenase [NAD(+)], cytoplasmic (GPD1, Q5EA88); Glycerol-3-phosphate dehydrogenase [NAD(+)], cytoplasmic (GPD1, Q2HJE6); Phosphatidate cytidylyltransferase 2 (CDS2, A0JNC1); CDP-diacylglycerol--glycerol-3-phosphate 3-phosphatidyltransferase, mitochondrial (PGS1, Q2KJ28); Glycerol-3-phosphate acyltransferase; 1-Acyl-sn-glycerol-3-phosphate acyltransferase epsilon; Phosphatidylglycerophosphatase and protein-tyrosine phosphatase 1; Cardiolipin synthase

Genes in the diagram:
GPAM, AGPAT4, PTPMT1, CRLS1

Metabolites:
CDP-DG(i-13:0/i-16:0); Coenzyme A; Cytidine monophosphate; Cytidine triphosphate; Dihydroxyacetone phosphate; Glycerol 3-phosphate; Hydrogen Ion; Isohexadecanoyl-CoA; Isotridecanoyl-CoA; LysoPA(i-13:0/0:0); NAD; NADH; PA(i-13:0/i-16:0); PG(16:0/16:0); PGP(i-13:0/i-16:0); Phosphate; Pyrophosphate; Water

Reactions among these elements:
1. Dihydroxyacetone phosphate + NADH => Glycerol 3-phosphate + NAD; catalyst: Glycerol-3-phosphate dehydrogenase [NAD(+)], cytoplasmic (GPD1)
2. Isotridecanoyl-CoA + Glycerol 3-phosphate => Coenzyme A + LysoPA(i-13:0/0:0); catalyst: Glycerol-3-phosphate acyltransferase
3. LysoPA(i-13:0/0:0) + Isohexadecanoyl-CoA => PA(i-13:0/i-16:0) + Coenzyme A; catalyst: 1-Acyl-sn-glycerol-3-phosphate acyltransferase epsilon
4. Cytidine triphosphate + PA(i-13:0/i-16:0) => Pyrophosphate + CDP-DG(i-13:0/i-16:0); catalyst: Phosphatidate cytidylyltransferase 2
5. CDP-DG(i-13:0/i-16:0) + Glycerol 3-phosphate => PGP(i-13:0/i-16:0) + Cytidine monophosphate; catalyst: CDP-diacylglycerol--glycerol-3-phosphate 3-phosphatidyltransferase, mitochondrial

References:
PMID 16305752, PMID 16276094, PMID 19393038